One subsystem of AGORA2 Lactobacillus paracasei subsp paracasei Lpp230, a genome-scale metabolic model of Lactobacillus paracasei subsp paracasei Lpp230, version 2.01: 11 reactions and 14 genes.
Reactions are grouped by the subsystem they have in other AGORA2 strains.

reaction | equation | compartment | EC | gene rule | PMID
adenylsuccinate lyase | N6-(1,2-Dicarboxyethyl)-AMP <=> AMP + Fumarate | cytoplasm | 4.3.2.2 | WP_003566506.1 or LPP230_RS02950 or LPP230_RS02950 or WP_003566506.1 | -
adenylosuccinate lyase | (S)-2-[5-Amino-1-(5-phospho-D-ribosyl)imidazole-4-carboxamido]succinate <=> 5-Amino-1-(5-Phospho-D-ribosyl)imidazole-4-carboxamide + Fumarate | cytoplasm | 4.3.2.2 | WP_003566506.1 or LPP230_RS02950 or LPP230_RS02950 or WP_003566506.1 | -
Phosphoribosylaminoimidazolecarboxamide Formyltransferase | 10-Formyltetrahydrofolate + 5-Amino-1-(5-Phospho-D-ribosyl)imidazole-4-carboxamide <=> 5-Formamido-1-(5-phospho-D-ribosyl)imidazole-4-carboxamide + 5,6,7,8-Tetrahydrofolate | cytoplasm | 2.1.2.3 | 1256219.3.1392_12.peg or 1256219.3.1393_12.peg | -
IMP Cyclohydrolase | H2O + IMP <=> 5-Formamido-1-(5-phospho-D-ribosyl)imidazole-4-carboxamide | cytoplasm | 2.1.2.3, 3.5.4.10 | 1256219.3.1392_12.peg or 1256219.3.1393_12.peg | -
Glutamine Phosphoribosyldiphosphate Amidotransferase | L-glutamine + H2O + 5-Phospho-alpha-D-ribose 1-diphosphate => L-glutamate + Diphosphate + 5-Phospho-beta-D-ribosylamine | cytoplasm | 2.4.2.14 | 1256219.3.1285.peg | -
phosphoribosylglycinamide synthetase | ATP + Glycine + 5-Phospho-beta-D-ribosylamine => ADP + N1-(5-Phospho-D-ribosyl)glycinamide + H+ + phosphate | cytoplasm | 6.3.4.13 | 1256219.3.1391.peg | -
phosphoribosylglycinamide formyltransferase, irreversible | 10-Formyltetrahydrofolate + N1-(5-Phospho-D-ribosyl)glycinamide => N2-Formyl-N1-(5-phospho-D-ribosyl)glycinamide + H+ + 5,6,7,8-Tetrahydrofolate | cytoplasm | 2.1.2.2 | 1256219.3.1394_3.peg | -
Phosphoribosylformylglycinamidine Synthase | ATP + N2-Formyl-N1-(5-phospho-D-ribosyl)glycinamide + L-glutamine + H2O => ADP + 2-(Formamido)-N1-(5-phospho-D-ribosyl)acetamidine + L-glutamate + H+ + phosphate | cytoplasm | 6.3.5.3 | 1256219.3.1286_5.peg or 1256219.3.1287_6.peg or 1256219.3.985_7.peg | -
phosphoribosylaminoimidazole synthase | ATP + 2-(Formamido)-N1-(5-phospho-D-ribosyl)acetamidine => ADP + 5-amino-1-(5-phospho-D-ribosyl)imidazole + 2 H+ + phosphate | cytoplasm | 6.3.3.1 | 1256219.3.1395_8.peg | -
Phosphoribosylaminoimidazole carboxylase | 5-amino-1-(5-phospho-D-ribosyl)imidazole + ATP + Bicarbonate => 5-amino-1-(5-phospho-D-ribosyl)imidazole-4-carboxylate + ADP + H+ + phosphate | cytoplasm | 4.1.1.21 | 1256219.3.2238_15.peg or 1256219.3.983_9.peg | -
phosphoribosylaminoimidazolesuccinocarboxamide synthase | 5-amino-1-(5-phospho-D-ribosyl)imidazole-4-carboxylate + L-aspartate + ATP => (S)-2-[5-Amino-1-(5-phospho-D-ribosyl)imidazole-4-carboxamido]succinate + ADP + H+ + phosphate | cytoplasm | 6.3.2.6 | 1256219.3.984_10.peg | -

Subsystem: Purine synthesis